One subsystem of Path2Models BMID000000142475, a genome-scale metabolic model of Lactobacillus casei (strain BD-II): 17 reactions and 19 genes.
The model assigns no subsystems; reactions are grouped by the KEGG pathway of their KEGG reaction, so a group may be only a fragment of its pathway. Arrows are two-way because the pipeline did not curate directions.

reaction | equation | compartment | EC | gene rule | PMID
Succinate:ubiquinone oxidoreductase | succinate(2-) + Ubiquinone ⇌ Ubiquinol + fumarate(2-) | intracellular | 1.3.5.1 | LCBD_0344 | -
(S)-malate hydro-lyase (fumarate-forming) | H2O + fumarate(2-) ⇌ (S)-malate | intracellular | 4.2.1.2 | LCBD_2592 | -
pyruvate:thiamin diphosphate acetaldehydetransferase (decarboxylating) | H(+) + H(+) + pyruvate + Thiamine diphosphate ⇌ CO(2) + 2-Hydroxyethyl-ThPP | intracellular | 1.2.4.1, 2.2.1.6, 4.1.1.1 | LCBD_1513 or LCBD_1514 or LCBD_2034 or LCBD_1515 or LCBD_1516 or LCBD_1649 | -
R03270 | H(+) + [Dihydrolipoyllysine-residue acetyltransferase] S-acetyldihydrolipoyllysine + Thiamine diphosphate ⇌ 2-Hydroxyethyl-ThPP + Enzyme N6-(lipoyl)lysine | intracellular | 1.2.4.1 | LCBD_1513 or LCBD_1514 or LCBD_1515 or LCBD_1516 or LCBD_1649 | -
enzyme N6-(dihydrolipoyl)lysine:NAD+ oxidoreductase | H(+) + NADH(2-) + Enzyme N6-(lipoyl)lysine ⇌ dihydrolipoylprotein + NAD(+) | intracellular | 1.8.1.4 | LCBD_1516 or LCBD_1649 or LCBD_1646 or LCBD_1647 or LCBD_1648 or LCBD_1513 or LCBD_1514 or LCBD_1515 | -
acetyl-CoA:enzyme N6-(dihydrolipoyl)lysine S-acetyltransferase | dihydrolipoylprotein + acetyl-CoA(4-) ⇌ CoA + [Dihydrolipoyllysine-residue acetyltransferase] S-acetyldihydrolipoyllysine | intracellular | 2.3.1.12 | LCBD_1515 or LCBD_1513 or LCBD_1514 or LCBD_1516 or LCBD_1649 | -
succinyl-CoA:enzyme N6-(dihydrolipoyl)lysine S-succinyltransferase | dihydrolipoylprotein + succinyl-CoA(5-) ⇌ CoA + [Dihydrolipoyllysine-residue succinyltransferase] S-succinyldihydrolipoyllysine | intracellular | 2.3.1.61 | LCBD_1516 or LCBD_1649 | -
R03316 | [Dihydrolipoyllysine-residue succinyltransferase] S-succinyldihydrolipoyllysine + Thiamine diphosphate ⇌ 3-Carboxy-1-hydroxypropyl-ThPP + Enzyme N6-(lipoyl)lysine | intracellular | 1.2.4.2 | LCBD_1516 or LCBD_1649 | -
R00621 | 2 H(+) + 2-oxoglutarate + Thiamine diphosphate ⇌ CO(2) + 3-Carboxy-1-hydroxypropyl-ThPP | intracellular | 1.2.4.2 | LCBD_1516 or LCBD_1649 | -
ATP:oxaloacetate carboxy-lyase (transphosphorylating;phosphoenolpyruvate-forming) | CO(2) + ADP + phosphoenolpyruvate ⇌ ATP + oxaloacetate | intracellular | 4.1.1.49 | LCBD_2017 | -
Pyruvate:carbon-dioxide ligase (ADP-forming) | pyruvate + ATP + bicarbonate ⇌ H(+) + oxaloacetate + ADP + phosphate | intracellular | 6.4.1.1 | LCBD_1522 or LCBD_2048 or LCBD_2055 | -
GTP:oxaloacetate carboxy-lyase (adding GTP;phosphoenolpyruvate-forming) | H(+) + oxaloacetate + GTP ⇌ CO(2) + GDP(2-) + phosphoenolpyruvate | intracellular | 4.1.1.32 | LCBD_2017 | -
pyruvate:ferredoxin 2-oxidoreductase (CoA-acetylating) | H(+) + CO(2) + reduced ferredoxin + acetyl-CoA(4-) ⇌ CoA + oxidized ferredoxin + pyruvate | intracellular | 1.2.7.-, 1.2.7.1 | LCBD_1513 or LCBD_1514 or LCBD_1515 or LCBD_1516 or LCBD_1612 or LCBD_1649 | -
2-oxoglutarate:ferredoxin oxidoreductase (decarboxylating) | 2 H(+) + CO(2) + 2 reduced ferredoxin + succinyl-CoA(5-) ⇌ CoA + 2 oxidized ferredoxin + 2-oxoglutarate | intracellular | 1.2.7.3 | LCBD_1516 or LCBD_1649 | -
ITP:oxaloacetate carboxy-lyase (adding ITP; phosphoenolpyruvate-forming) | H(+) + CO(2) + phosphoenolpyruvate + IDP ⇌ ITP(3-) + oxaloacetate | intracellular | 4.1.1.32, 4.1.1.49 | LCBD_2017 | -
acetyl-CoA:oxaloacetate C-acetyltransferase (thioester-hydrolysing) | H2O + acetyl-CoA(4-) + oxaloacetate ⇌ H(+) + CoA + citrate | intracellular | 2.3.3.1, 2.3.3.3, 4.1.3.7 | LCBD_2050 or LCBD_2051 or LCBD_2052 | -
acetyl-CoA:oxaloacetate C-acetyltransferase [(pro-S)-carboxymethyl-forming, ADP-phosphorylating] | CoA + citrate + ATP ⇌ acetyl-CoA(4-) + oxaloacetate + ADP + phosphate | intracellular | 2.3.3.8, 4.1.3.6 | LCBD_2050 or LCBD_2051 or LCBD_2052 | -

Genes: LCBD_1513, LCBD_1514, LCBD_2034, LCBD_1515, LCBD_1516, LCBD_1649, LCBD_1646, LCBD_1647, LCBD_1648, LCBD_2017, LCBD_2592, LCBD_1522, LCBD_2048, LCBD_2055, LCBD_1612, LCBD_0344, LCBD_2050, LCBD_2051, LCBD_2052

Subsystem: Citrate cycle (TCA cycle)